Saccharomyces cerevisiae-O-971.673428820528 (SandraCastilloPriego/CarveFungi): genome-scale metabolic model of Saccharomyces cerevisiae
File Saccharomyces cerevisiae-O-971.673428820528.sbml in the GitHub repository SandraCastilloPriego/CarveFungi.
Metabolic model of Saccharomyces cerevisiae-O. This model was reconstructed with CarveMe for Fungi.

The model has 1662 reactions, 1275 metabolites and 523 genes. Metabolites by compartment: cytosol 678, extracellular 277, mitochondrion 144, endoplasmic reticulum 75, peroxisome 66, nucleus 19, lipid particle 16.
The model file names no subsystems; reactions are grouped by the subsystem or pathway that their identifiers have in BiGG, VMH, KEGG or MetaCyc, so a group may be only a fragment of its pathway.

Subsystems (reactions, genes):
- Transport: 459, 9
- Exchange and demand reactions: 285, 0
- Reactions with no subsystem: 272, 118
- Purine metabolism: 57, 43
- Pyrimidine metabolism: 52, 23
- Glycine, serine and threonine metabolism: 25, 25
- Glycerophospholipid metabolism: 23, 12
- Glycolysis / Gluconeogenesis: 21, 39
- Cysteine and methionine metabolism: 20, 19
- Fatty acid biosynthesis: 19, 4
- Alanine, aspartate and glutamate metabolism: 19, 32
- Aminoacyl-tRNA biosynthesis: 19, 16
- One carbon pool by folate: 17, 9
- Phenylalanine, tyrosine and tryptophan biosynthesis: 15, 10
- Steroid biosynthesis: 14, 2
- Tryptophan metabolism: 14, 14
- Arginine and proline metabolism: 14, 15
- Nicotinate and nicotinamide metabolism: 14, 12
- Inositol phosphate metabolism: 14, 12
- Pentose phosphate pathway: 13, 19
- Sphingolipid metabolism: 12, 5
- Porphyrin and chlorophyll metabolism: 12, 9
- Fatty Acid Degradation: 11, 7
- Fructose and mannose metabolism: 11, 15
- Terpenoid backbone biosynthesis: 11, 7
- Pyruvate metabolism: 11, 8
- Glutathione metabolism: 11, 11
- Glycerolipid metabolism: 10, 10
- Histidine metabolism: 10, 14
- Folate biosynthesis: 10, 6
- Citrate cycle (TCA cycle): 9, 12
- Vitamin B6 metabolism: 9, 9
- Pantothenate and CoA biosynthesis: 8, 8
- Phenylalanine metabolism: 8, 14
- Valine, leucine and isoleucine biosynthesis: 7, 6
- Amino sugar and nucleotide sugar metabolism: 7, 13
- Galactose metabolism: 7, 6
- Pentose and glucuronate interconversions: 6, 7
- Glyoxylate and dicarboxylate metabolism: 6, 7
- Ubiquinone and other terpenoid-quinone biosynthesis: 6, 6
- Starch and sucrose metabolism: 6, 7
- Valine, leucine and isoleucine degradation: 6, 2
- Biosynthesis of unsaturated fatty acids: 5, 0
- Phenylpropanoid biosynthesis: 4, 1
- Tyrosine metabolism: 4, 5
- Lysine biosynthesis: 4, 3
- beta-Alanine metabolism: 3, 5
- Sulfur metabolism: 3, 3
- Carbon fixation in photosynthetic organisms: 3, 5
- Riboflavin metabolism: 3, 2
- Fatty acid elongation: 3, 0
- Streptomycin biosynthesis: 3, 3
- Nitrogen metabolism: 3, 2
- superpathway of ergosterol biosynthesis I: 2, 0
- Butanoate metabolism: 2, 2
- Taurine and hypotaurine metabolism: 2, 2
- Synthesis and degradation of ketone bodies: 2, 1
- ophiobolin F biosynthesis: 2, 0
- NAD/NADH phosphorylation and dephosphorylation: 2, 1
- Thiamine metabolism: 2, 2
- Ether lipid metabolism: 2, 1
- Cyanoamino acid metabolism: 2, 1
- (aminomethyl)phosphonate degradation: 2, 2
- pyruvate fermentation to acetoin III: 2, 3
- fatty acid elongation -- saturated: 2, 1
- Furfural degradation: 1, 0
- superpathway of branched chain amino acid biosynthesis: 1, 1
- Retinol metabolism: 1, 0
- pyruvate fermentation to acetate and lactate I: 1, 4
- superpathway of cytosolic glycolysis (plants), pyruvate dehydrogenase and TCA cycle: 1, 3
- N-Glycan biosynthesis: 1, 0
- ubiquinol-6 bypass biosynthesis (eukaryotic): 1, 1
- L-tryptophan degradation VIII (to tryptophol): 1, 1
- Biotin metabolism: 1, 1
- sedoheptulose bisphosphate bypass: 1, 2
- inositol diphosphates biosynthesis: 1, 1
- tRNA splicing I: 1, 0
- firefly bioluminescence: 1, 1
- superpathway of chorismate metabolism: 1, 1
- pyruvate fermentation to ethanol II: 1, 3
- L-tryptophan degradation XI (mammalian, via kynurenine): 1, 0
- dehydro-D-arabinono-1,4-lactone biosynthesis: 1, 1
- superoxide radicals degradation: 1, 2
- Aminobenzoate degradation: 1, 6
- N6-L-threonylcarbamoyladenosine37-modified tRNA biosynthesis: 1, 1

Biomass reaction BIOMASS - artificial: 0.253 (1->3)-beta-D-glucan 1 g [cytosol] + 0.048 ash 1 g [cytosol] + 60 ATP(4-) [cytosol] + 0.01 chitin 1 g [cytosol] + 0.005 DNA 1 g [cytosol] + 0.1 glycogen 1 g [cytosol] + 60 water [cytosol] + 0.07 Mannan [cytosol] + 0.075 lipid [cytosol] + 0.36 protein [cytosol] + 0.058 RNA 1 g [cytosol] + 0.001 sterol [endoplasmic reticulum] + 0.015 Trehalose 1 g [cytosol] + 0.0001 ferricytochrome c [cytosol] + 0.0001 ferrocytochrome c [cytosol] + 0.0001 retinoate [cytosol] + 0.0001 thiamine(+) triphosphate(4-) [cytosol] + 0.0001 riboflavin(1-) [cytosol] + 0.0001 biotinate [cytosol] + 0.0001 ubiquinone-6 [mitochondrion] + 0.0001 coenzyme A(4-) [cytosol] + 0.0001 (6S)-5,6,7,8-tetrahydrofolate [cytosol] => 60 ADP(3-) [cytosol] + biomass 1 gDCW [cytosol] + 60 H+ [cytosol] + 60 hydrogenphosphate [cytosol]